iCN718 strain model 405416.6: Intracellular demand
Organism: Acinetobacter baumannii strain 405416.6
8 reactions.

Boundary reactions, cytosol, leaves the system: L-Methionine; protein; RNA c; Cav c; Phospholipid c; Lipids c; Lps c; Biomass: total.